A KEGG organism pathway
Organism: Borreliella sinica (Prokaryotes > Bacteria > Spirochaetota > Borreliella)
Projected from a reference pathway through KEGG orthologs, so not all of it need apply to this organism.
Only part of this genome's gene assignments is listed here.

[Reaction sequence 1 (genes listed for only part of it)]
(1) Glycerone phosphate <=> D-Glyceraldehyde 3-phosphate. D-Glyceraldehyde 3-phosphate <=> Glycerone phosphate (R01015, EC 5.3.1.1). Catalysed by triosephosphate isomerase (TIM): tpiA (QIA41_04005).
(2) D-Glyceraldehyde 3-phosphate <=> 3-Phospho-D-glyceroyl phosphate. D-Glyceraldehyde 3-phosphate + Orthophosphate + NAD+ <=> 3-Phospho-D-glyceroyl phosphate + NADH + H+ (R01061, EC 1.2.1.12). Catalysed by glyceraldehyde 3-phosphate dehydrogenase (phosphorylating): gap (QIA41_03995).
(3) 3-Phospho-D-glyceroyl phosphate <=> 3-Phospho-D-glycerate. Reaction R01512.
(4) 3-Phospho-D-glycerate <=> 2-Phospho-D-glycerate. 2-Phospho-D-glycerate <=> 3-Phospho-D-glycerate (R01518, EC 5.4.2.11). Catalysed by 2,3-bisphosphoglycerate-dependent phosphoglycerate mutase: gpmA (QIA41_00950).
(5) 2-Phospho-D-glycerate <=> Phosphoenolpyruvate. 2-Phospho-D-glycerate <=> Phosphoenolpyruvate + H2O (R00658, EC 4.2.1.11). Catalysed by enolase 1/2/3: eno (QIA41_02620).
(6) Phosphoenolpyruvate => Pyruvate. ATP + Pyruvate <=> ADP + Phosphoenolpyruvate (R00200, EC 2.7.1.40). Catalysed by pyruvate kinase: pyk (QIA41_02565).

[Reaction sequence 2]
(1) beta-D-Glucose 6-phosphate => D-Glucono-1,5-lactone 6-phosphate. beta-D-Glucose 6-phosphate + NADP+ <=> D-Glucono-1,5-lactone 6-phosphate + NADPH + H+ (R02736, EC 1.1.1.363, 1.1.1.49). Catalysed by glucose-6-phosphate 1-dehydrogenase: zwf (QIA41_01060). Alternatively: beta-D-Glucose 6-phosphate + NAD+ <=> D-Glucono-1,5-lactone 6-phosphate + NADH + H+ (R10907, EC 1.1.1.363). Catalysed by glucose-6-phosphate 1-dehydrogenase: zwf.
(2) D-Glucono-1,5-lactone 6-phosphate => 6-Phospho-D-gluconate. D-Glucono-1,5-lactone 6-phosphate + H2O <=> 6-Phospho-D-gluconate (R02035, EC 3.1.1.31). Catalysed by 6-phosphogluconolactonase: pgl (QIA41_03175).
(3) 6-Phospho-D-gluconate => D-Ribulose 5-phosphate. 6-Phospho-D-gluconate + NADP+ <=> D-Ribulose 5-phosphate + CO2 + NADPH + H+ (R01528, EC 1.1.1.44). Catalysed by 6-phosphogluconate dehydrogenase: gnd (QIA41_01480). Alternatively: 6-Phospho-D-gluconate + NAD+ <=> D-Ribulose 5-phosphate + CO2 + NADH + H+ (R10221, EC 1.1.1.343). Catalysed by 6-phosphogluconate dehydrogenase: gnd.

[Reaction sequence 3]
(1) Acetyl-CoA <=> Acetyl phosphate. Acetyl-CoA + Orthophosphate <=> CoA + Acetyl phosphate (R00230, EC 2.3.1.8). Catalysed by phosphate acetyltransferase: pta (QIA41_01335).
(2) Acetyl phosphate <=> Acetate. ATP + Acetate <=> ADP + Acetyl phosphate (R00315, EC 2.7.2.1). Catalysed by acetate kinase: QIA41_01140.

[Further reactions]
- Acetoacetyl-CoA <=> Acetyl-CoA. 2 Acetyl-CoA <=> CoA + Acetoacetyl-CoA (R00238, EC 2.3.1.9). Catalysed by acetyl-CoA C-acetyltransferase: QIA41_03740.
- D-Glyceraldehyde 3-phosphate + Glycerone phosphate <=> D-Fructose 1,6-bisphosphate. D-Fructose 1,6-bisphosphate <=> Glycerone phosphate + D-Glyceraldehyde 3-phosphate (R01068, EC 4.1.2.13). Catalysed by fructose-bisphosphate aldolase, class II: fbaA (QIA41_02060).
- D-Erythrose 4-phosphate + Glycerone phosphate => Sedoheptulose 1,7-bisphosphate. Sedoheptulose 1,7-bisphosphate <=> Glycerone phosphate + D-Erythrose 4-phosphate (R01829, EC 4.1.2.13). Catalysed by fructose-bisphosphate aldolase, class II: fbaA.
- D-Ribose 5-phosphate <=> D-Ribulose 5-phosphate (R01056, EC 5.3.1.6). Catalysed by ribose 5-phosphate isomerase A: rpiA (QIA41_00955).
- Glycine => L-Serine. 5,10-Methylenetetrahydrofolate + Glycine + H2O <=> Tetrahydrofolate + L-Serine (R00945, EC 2.1.2.1). Catalysed by glycine hydroxymethyltransferase: glyA (QIA41_01270).

This pathway is Carbon metabolism - Borreliella sinica.
KEGG pathway bsin01200
Class: Pathway map

[Modules complete in this genome]
- Glycolysis, core module involving three-carbon compounds (M00002)
- Pentose phosphate pathway, oxidative phase, glucose-6P => ribulose-5P (M00006)
- Phosphate acetyltransferase-acetate kinase pathway, acetyl-CoA => acetate (M00579)
